Exchange and demand reactions in Sphingobacterium sp. ML3W
Subsystem of KBase model GCF_000747525.1, a genome-scale metabolic model of Sphingobacterium sp. ML3W. It holds 68 reactions.

Boundary reactions, extracellular space, leaves the system: CO2; Deoxyuridine; Butyro-betaine; Vitamin B12r; L-Alanine; L-Arginine; Guanosine; Deoxycytidine; ARSENOBETAINE; Galactose; Ornithine; BET; D-Methionine; L-Isoleucine; Hg2+; Cytidine; Deoxyadenosine; L-Phenylalanine; Nicotinamide ribonucleotide; Glucuronate; L-methionine R-oxide; L-Tyrosine; Adenosine; L-Rhamnose; Deoxyinosine; Deoxyguanosine; L-Tryptophan; Uridine; Xylose; Thymidine; L-Leucine; Urea; H2S2O3; crotonobetaine; L-Valine; Cd2+; Cbl; Inosine; D-Galacturonate; chromate; Glycerol; L-Glutamate; L-Methionine S-oxide; PPi; L-Arabinose; Pb; Vitamin B12; L-Methionine; L-Proline.
Boundary reactions, extracellular space, both ways: Fe2+; Co2+; Zn2+; Mg; Mn2+; Cl-; fe3; D-Glucose; NH3; Na+; Phosphate; Ca2+; K+; O2; H+; H2O; Cu2+; Sulfate.
Boundary reactions, cytosol, leaves the system: Biomass.